A KEGG organism pathway
Organism: Sphingobium fuliginis ATCC 27551 (Prokaryotes > Bacteria > Alphaproteobacteria > Sphingobium)
Genes are placed on KEGG's reference pathway by orthology. The organism may not use every step.
Only part of this genome's gene assignments is listed here.

Reactions:
3-Hydroxyanthranilate => Cinnavalininate. 2 3-Hydroxyanthranilate + 4 Oxygen <=> Cinnavalininate + 2 Superoxide + 2 Hydrogen peroxide + 2 H+ (R02670, EC 1.11.1.21). Catalysed by catalase-peroxidase: katG (FIL70_19600).
Indole-3-acetaldehyde => Indole-3-acetate. Indole-3-acetaldehyde + NAD+ + H2O <=> Indole-3-acetate + NADH + H+ (R02678, EC 1.2.1.3). Catalysed by aldehyde dehydrogenase (NAD+): FIL70_06385.
2-Oxoadipate => Glutaryl-CoA. 2-Oxoadipate + CoA + NAD+ <=> Glutaryl-CoA + CO2 + NADH + H+ (R01933, EC 1.2.1.-). Catalysed by dihydrolipoyl dehydrogenase: lpdA (FIL70_01400), lpdA (FIL70_09075); 2-oxoglutarate dehydrogenase E2 component (dihydrolipoamide succinyltransferase): odhB (FIL70_01390).
Acetoacetyl-CoA => Acetyl-CoA. 2 Acetyl-CoA <=> CoA + Acetoacetyl-CoA (R00238, EC 2.3.1.9). Catalysed by acetyl-CoA C-acetyltransferase: FIL70_06770, FIL70_07730, FIL70_08835, FIL70_09155, FIL70_11505, FIL70_12050, FIL70_12110, FIL70_19660, FIL70_21820, FIL70_22805.
5-Hydroxyindoleacetaldehyde => 5-Hydroxyindoleacetate. 5-Hydroxyindoleacetaldehyde + NAD+ + H2O <=> 5-Hydroxyindoleacetate + H+ + NADH (R04903, EC 1.2.1.3). Catalysed by aldehyde dehydrogenase (NAD+): FIL70_06385.

This pathway is Tryptophan metabolism - Sphingobium fuliginis ATCC 27551.
KEGG pathway sufl00380
Class: Metabolism > Amino acid metabolism
